# Arginine and proline metabolism - Rhodococcus sp. M8-33
KEGG pathway rhoq00330
Organism: Rhodococcus sp. M8-33 (Prokaryotes > Bacteria > Actinomycetota > Rhodococcus)
Genes are placed on KEGG's reference pathway by orthology. The organism may not use every step.
Only part of this genome's gene assignments is listed here.
Class: Metabolism > Amino acid metabolism

Proline biosynthesis, glutamate => proline (module M00015, complete in this genome):
Step 1: L-Glutamate => L-Glutamyl 5-phosphate. ATP + L-Glutamate <=> ADP + L-Glutamyl 5-phosphate (R00239, EC 2.7.2.11). Catalysed by glutamate 5-kinase: proB (QWW98_00825).
Step 2: L-Glutamyl 5-phosphate => L-Glutamate 5-semialdehyde. Reaction R03313.
Step 3: L-Glutamate 5-semialdehyde <=> (S)-1-Pyrroline-5-carboxylate. L-Glutamate 5-semialdehyde <=> (S)-1-Pyrroline-5-carboxylate + H2O (R03314). Non-enzymatic.
Step 4: (S)-1-Pyrroline-5-carboxylate <=> L-Proline. L-Proline + NADP+ <=> (S)-1-Pyrroline-5-carboxylate + NADPH + H+ (R01251, EC 1.5.1.2). Catalysed by pyrroline-5-carboxylate reductase: proC (QWW98_09105).

Further reactions:
- N4-Acetylaminobutanal => 4-Acetamidobutanoate. N4-Acetylaminobutanal + NAD+ + H2O <=> 4-Acetamidobutanoate + NADH + H+ (R05050, EC 1.2.1.3). Catalysed by aldehyde dehydrogenase (NAD+): QWW98_12640, QWW98_15055, QWW98_22920, QWW98_23035, QWW98_27640.
- (S)-1-Pyrroline-5-carboxylate <=> L-Proline. L-Proline + NAD+ <=> (S)-1-Pyrroline-5-carboxylate + NADH + H+ (R01248, EC 1.5.1.2). Catalysed by pyrroline-5-carboxylate reductase: proC.
- L-Glutamate 5-semialdehyde => L-Glutamate. L-Glutamate 5-semialdehyde + NADP+ + H2O <=> L-Glutamate + NADPH + H+ (R13148, EC 1.2.1.88). Catalysed by 1-pyrroline-5-carboxylate dehydrogenase: pruA (QWW98_26260).
- 4-Aminobutyraldehyde => 4-Aminobutanoate. 4-Aminobutyraldehyde + NADP+ + H2O <=> 4-Aminobutanoate + NADPH + H+ (R01986, EC 1.2.1.3). Catalysed by aldehyde dehydrogenase (NAD+): QWW98_12640, QWW98_15055, QWW98_22920, QWW98_23035, QWW98_27640.
- 4-Aminobutyraldehyde => 4-Aminobutanoate. 4-Aminobutyraldehyde + NAD+ + H2O <=> 4-Aminobutanoate + NADH + H+ (R02549, EC 1.2.1.3). Catalysed by aldehyde dehydrogenase (NAD+): QWW98_12640, QWW98_15055, QWW98_22920, QWW98_23035, QWW98_27640.
- N-Methylhydantoin <=> N-Carbamoylsarcosine. ATP + N-Methylhydantoin + 2 H2O <=> ADP + Orthophosphate + N-Carbamoylsarcosine (R03187, EC 3.5.2.14). Catalysed by N-methylhydantoinase A: QWW98_10015, QWW98_16915; N-methylhydantoinase B: QWW98_27115.
- L-Glutamate 5-semialdehyde => L-Glutamate. L-Glutamate 5-semialdehyde + NAD+ + H2O <=> L-Glutamate + NADH + H+ (R00245, EC 1.2.1.88). Catalysed by 1-pyrroline-5-carboxylate dehydrogenase: pruA.
- (S)-1-Pyrroline-5-carboxylate => L-Glutamate. (S)-1-Pyrroline-5-carboxylate + NAD+ + 2 H2O <=> L-Glutamate + NADH + H+ (R00707, EC 1.2.1.88). Catalysed by 1-pyrroline-5-carboxylate dehydrogenase: pruA.
- L-1-Pyrroline-3-hydroxy-5-carboxylate => Hydroxyproline. Hydroxyproline + NAD+ <=> L-1-Pyrroline-3-hydroxy-5-carboxylate + NADH + H+ (R03291, EC 1.5.1.2). Catalysed by pyrroline-5-carboxylate reductase: proC.
- L-1-Pyrroline-3-hydroxy-5-carboxylate => Hydroxyproline. Hydroxyproline + NADP+ <=> L-1-Pyrroline-3-hydroxy-5-carboxylate + NADPH + H+ (R03293, EC 1.5.1.2). Catalysed by pyrroline-5-carboxylate reductase: proC.
- L-4-Hydroxyglutamate semialdehyde => L-erythro-4-Hydroxyglutamate. L-erythro-4-Hydroxyglutamate + NADH + H+ <=> L-4-Hydroxyglutamate semialdehyde + NAD+ + H2O (R05051, EC 1.2.1.88). Catalysed by 1-pyrroline-5-carboxylate dehydrogenase: pruA.
- L-1-Pyrroline-3-hydroxy-5-carboxylate => L-erythro-4-Hydroxyglutamate. L-1-Pyrroline-3-hydroxy-5-carboxylate + NAD+ + 2 H2O <=> L-erythro-4-Hydroxyglutamate + NADH + H+ (R04444, EC 1.2.1.88). Catalysed by 1-pyrroline-5-carboxylate dehydrogenase: pruA.
- L-1-Pyrroline-3-hydroxy-5-carboxylate => L-erythro-4-Hydroxyglutamate. L-1-Pyrroline-3-hydroxy-5-carboxylate + NADP+ + 2 H2O <=> L-erythro-4-Hydroxyglutamate + NADPH + H+ (R04445, EC 1.2.1.88). Catalysed by 1-pyrroline-5-carboxylate dehydrogenase: pruA.
- Peptide => L-Proline. Peptide + H2O <=> L-Proline + Peptide (R00135, EC 3.4.11.5). Catalysed by proline iminopeptidase: pip (QWW98_05460).

Modules complete in this genome:
- Proline biosynthesis, glutamate => proline (M00015)
